Exchange and demand reactions in an organism or community that the file does not name
Subsystem of YT_bin_42_pep (JianfengLiu1/Biohydrogen_GEMs_iMeta), a genome-scale metabolic model of an organism or community that the file does not name. It holds 166 reactions.

Boundary reactions, extracellular space, leaves the system: 2,3-diaminopropionate; 2-3-dihydroxybenzoylserine trimer; 2,5-diketo-D-gluconate; Meso-2,6-Diaminoheptanedioate; 2-Dehydro-3-deoxy-D-gluconate; 2-Phosphoglycolate; 3 AMP; 4-Aminobenzoate; Trans 4 Hydroxy L proline; 5-Dehydro-D-gluconate; Acetaldehyde; N-Acetyl-D-glucosamine; N-Acetyl-D-mannosamine; R Acetoin; Ala L asp L; Ala L glu L; L-Alanine; D Arabinose; Arbutin 6-phosphate; Arbutin; L-Arginine; L-Asparagine; L-Aspartate; Benzoate; Cellulose (n=4 repeating units); Cellobiose; Cys Gly; Methanethiol; Citrate; Carboxymycobactin T (R=8 carbon, final carbon is carboxyl group); CO2; Coenzyme A; Coprogen; Coprogen unloaded (no Fe(III)); L-Cysteine; Dextrin; Deoxyribose; Enterochelin; Iron(III) chelated carboxymycobactin T (R=8 carbon, final carbon is carboxyl group); Fe(III)dicitrate; 2-3-dihydroxybenzoylserine trimer-Fe-III; Fe(III)hydroxamate; Fe(III)hydoxamate, unloaded; Ferrypyoverdine P putida KT2440 specific; Fe-enterobactin; Generic ferrioxamine-Fe-III; Ferroxamine minus Fe(3); D-Fructose; D-Galactose; Galactitol; D-Glucosamine; D-Glucose; D-Glucarate; L-Glutamine; L-Glutamate; Beta-1,3/1,4-glucan (Barley, n=4, Glc beta1->3,4 Glc); Beta-1,3/1,4-glucan (Barley, n=6, Glc beta1->3,4 Glc); Gly asn L; Gly asp L; Glycine; Gly glu L; Gly pro L C7H12N2O3; Glycerol 3-phosphate; Reduced glutathione; L-Histidine; L-Homoserine; L-Isoleucine; Iron bound extracellular staphyloferrin A; Iron bound extracellular staphyloferrin B; L-Lactate; Lactose; L-Leucine; Lipoate; Laminaribiose; L-Lysine; L-Malate; Maltose; Maltoheptaose; Maltohexaose; Maltotriose; Maltotetraose; D-Mannose; 2(alpha-D-Mannosyl)-D-glycerate; Melibiose; Methanol; Met L ala L C8H16N2O3S; D-Methionine; L-Methionine; L Methionine S oxide; D-Mannitol 1-phosphate; D-Mannitol; Methanesulfonate; Nicotinate; NMN; O2; Ornithine; L-Phenylalanine; Propanoyl phosphate; L-Proline; Proline-histidine-glutamine tripeptide; Putrescine; Pyoverdine P putida specific; D-Ribose; Riboflavin C17H20N4O6; D-Sorbitol; L-Serine; Serine-glutamine-glycine tripeptide; Spermidine; Staphyloferrin A; Staphyloferrin B; Sucrose; Taurine; Thiamin; L-Threonine; Trehalose; L-Tryptophan; L-Tyrosine; Undecaprenyl diphosphate; Undecaprenyl phosphate; L-Valine; Xylotriose; D-Xylose; Xylan (4 backbone units, 1 glcur side chain); Xylobiose; D-Galacturonate; GLCN; L-Inositol; L-Arabinose; Glycerol; Succinate; Coniferol; Formate; Acetate; Pyruvate; Methanamine; Oxalate.
Boundary reactions, extracellular space, both ways: Calcium; Chloride; Co2+; Copper; Fe2+; Iron (Fe3+); Hydrogen; H2O; Hydrogen sulfide; H+; Hydroxylamine; Potassium; Magnesium; Manganese; Molybdate; Sodium; Ammonium; Nitrate; Phosphate; Diphosphate; Selenate; Selenite; Sulfate; Tetrathionate; Thiosulfate; Zinc.
Boundary reactions, cytosol, leaves the system: Aminoacetaldehyde; Lipoate (protein bound); Molybdate; Glycolaldehyde.